One subsystem of Roseibacterium-elongatum (paromita98/RECONSTRUCTION-OF-GENOME-SCALE-METABOLIC-MODEL), a genome-scale metabolic model of Roseicyclus elongatus: 11 reactions and 2 genes.

reaction | equation | compartment | EC | gene rule | PMID
Adenosine:phosphate alpha-D-ribosyltransferase | Phosphate + Adenosine <-> Adenine + Ribose 1-phosphate | cytosol | 2.4.2.1 | NZ_CP004372_1_1656373_1657062 | -
Deoxyadenosine:orthophosphate ribosyltransferase | Phosphate + Deoxyadenosine <-> Adenine + deoxyribose-1-phosphate | cytosol | 2.4.2.1 | NZ_CP004372_1_1656373_1657062 | -
Deoxyguanosine:orthophosphate ribosyltransferase | Phosphate + Deoxyguanosine <-> Guanine + deoxyribose-1-phosphate | cytosol | 2.4.2.2, 2.4.2.4 | NZ_CP004372_1_1656373_1657062 or NZ_CP004372_1_3514472_3513186 | -
guanosine:phosphate alpha-D-ribosyltransferase | Phosphate + Guanosine <-> Ribose 1-phosphate + Guanine | cytosol | 2.4.2.1 | NZ_CP004372_1_1656373_1657062 | -
inosine:phosphate alpha-D-ribosyltransferase | Phosphate + Inosine <-> Ribose 1-phosphate + HYXN | cytosol | 2.4.2.1 | NZ_CP004372_1_1656373_1657062 | -
Deoxyinosine:orthophosphate ribosyltransferase | Phosphate + Deoxyinosine <-> HYXN + deoxyribose-1-phosphate | cytosol | 2.4.2.2, 2.4.2.4 | NZ_CP004372_1_1656373_1657062 or NZ_CP004372_1_3514472_3513186 | -
deoxyuridine:orthophosphate 2-deoxy-D-ribosyltransferase | Phosphate + Deoxyuridine <-> Uracil + deoxyribose-1-phosphate | cytosol | 2.4.2.2, 2.4.2.4 | NZ_CP004372_1_1656373_1657062 or NZ_CP004372_1_3514472_3513186 | -
purine-nucleoside:phosphate ribosyltransferase | Phosphate + Nebularine <-> Ribose 1-phosphate + Purine | cytosol | 2.4.2.1 | NZ_CP004372_1_1656373_1657062 | -
N-Ribosylnicotinamide:orthophosphate ribosyltransferase | Phosphate + N-Ribosylnicotinamide -> H+ + Nicotinamide + Ribose 1-phosphate | cytosol | 2.4.2.1 | NZ_CP004372_1_1656373_1657062 | -
Nicotinate D-ribonucleoside:orthophosphate ribosyltransferase | Phosphate + Nicotinate D-ribonucleoside -> H+ + Ribose 1-phosphate + Niacin | cytosol | 2.4.2.1 | NZ_CP004372_1_1656373_1657062 | -
Xanthosine:orthophosphate ribosyltransferase | Phosphate + Xanthosine -> Ribose 1-phosphate + XAN | cytosol | 2.4.2.1 | NZ_CP004372_1_1656373_1657062 | -

Genes: NZ_CP004372_1_1656373_1657062, NZ_CP004372_1_3514472_3513186

Subsystem: arsenic detoxification (mammals)